One subsystem of AGORA2 Streptococcus agalactiae GB00115, a genome-scale metabolic model of Streptococcus agalactiae GB00115, version 2.01: 9 reactions and 10 genes.

1. 2-dehydro-3-deoxy-6-phosphogalactonate aldolase, EC 4.1.2.21
   2-Dehydro-3-deoxy-D-galactonate 6-phosphate ⇌ Glyceraldehyde 3-phosphate + Pyruvate  (cytosol)
   Genes: SAG0312_RS113505 or WP_000358072.1
   MetaNetX MNXR55208

2. Tagatose-bisphosphate aldolase, EC 4.1.2.40
   D-Tagatose 1,6-biphosphate ⇌ Dihydroxyacetone phosphate + Glyceraldehyde 3-phosphate  (cytosol)
   Genes: SAG0312_RS111610
   MetaNetX MNXR51075

3. galactose-6-phosphate isomerase, EC 5.3.1.26
   6-Phospho-D-galactose ⇌ D-Tagatose 6-phosphate  (cytosol)
   Genes: SAG0312_RS01000000120080 or SAG0312_RS112900
   MetaNetX MNXR55526

4. Galactokinase, EC 2.7.1.6
   ATP + D-Galactose → ADP + D-galactopyranose 1-phosphate + H+  (cytosol)
   MetaNetX MNXR32659

5. Galactose-1-Phosphate Uridylyltransferase, EC 2.7.7.10, 2.7.7.64
   D-galactopyranose 1-phosphate + H+ + UTP ⇌ Diphosphate + UDP-D-galactose(2-)  (cytosol)
   Genes: SAG0312_RS114855
   Rhea 14212; KEGG R00502; MetaNetX MNXR100014

6. UDPglucose 4-Epimerase, EC 5.1.3.2
   UDPglucose ⇌ UDP-D-galactose(2-)  (cytosol)
   Genes: SAG0312_RS111635
   KEGG R00291; MetaNetX MNXR105057

7. UDPglucose-Hexose-1-Phosphate Uridylyltransferase, EC 2.7.7.12
   D-galactopyranose 1-phosphate + UDPglucose ⇌ D-Glucose 1-phosphate + UDP-D-galactose(2-)  (cytosol)
   KEGG R00955; MetaNetX MNXR105090

8. UTP-Glucose-1-Phosphate Uridylyltransferase, EC 2.7.7.9
   D-Glucose 1-phosphate + H+ + UTP ⇌ Diphosphate + UDPglucose  (cytosol)
   Genes: SAG0312_RS119075 or galU
   MetaNetX MNXR69105

9. 1,4-Lactone hydroxyacylhydrolase
   1,4-Lactone + H2O ⇌ 4-Hydroxyacid + H+  (cytosol)
   Genes: WP_000240199.1

Subsystem: Galactose metabolism